Pathway: Biotin metabolism - Marinomonas sp. THO17
KEGG pathway math00780
Organism: Marinomonas sp. THO17 (Prokaryotes > Bacteria > other Gammaproteobacteria > Marinomonas)
Derived from the reference map by orthology, which does not show that the pathway is active here.
Only part of this genome's gene assignments is listed here.
Class: Metabolism > Metabolism of cofactors and vitamins

Biotin biosynthesis, pimeloyl-ACP/CoA => biotin (module M00123, complete in this genome):
(1) Pimeloyl-[acyl-carrier protein] => 8-Amino-7-oxononanoate. Pimeloyl-[acyl-carrier protein] + L-Alanine <=> 8-Amino-7-oxononanoate + Acyl-carrier protein + CO2 (R10124, EC 2.3.1.47). Catalysed by 8-amino-7-oxononanoate synthase: bioF (THO17_14930).
(2) New starting compound: Pimeloyl-CoA => 8-Amino-7-oxononanoate. Pimeloyl-CoA + L-Alanine <=> 8-Amino-7-oxononanoate + CoA + CO2 (R03210, EC 2.3.1.47). Catalysed by 8-amino-7-oxononanoate synthase: bioF.
(3) 8-Amino-7-oxononanoate => 7,8-Diaminononanoate. S-Adenosyl-L-methionine + 8-Amino-7-oxononanoate <=> S-Adenosyl-4-methylthio-2-oxobutanoate + 7,8-Diaminononanoate (R03231, EC 2.6.1.62). Catalysed by adenosylmethionine---8-amino-7-oxononanoate aminotransferase: bioA (THO17_14960).
(4) 7,8-Diaminononanoate => Dethiobiotin. ATP + 7,8-Diaminononanoate + CO2 <=> ADP + Orthophosphate + Dethiobiotin (R03182, EC 6.3.3.3). Catalysed by dethiobiotin synthetase: bioD (THO17_14900).
(5) Dethiobiotin => Biotin. Dethiobiotin + Sulfur donor + 2 S-Adenosyl-L-methionine + 2 e- + 2 H+ <=> Biotin + 2 L-Methionine + 2 5'-Deoxyadenosine (R01078, EC 2.8.1.6). Catalysed by biotin synthase: bioB (THO17_14940).

Pimeloyl-ACP biosynthesis, BioC-BioH pathway, malonyl-ACP => pimeloyl-ACP (module M00572, partly present):
(1) Malonyl-[acyl-carrier protein] => Malonyl-[acp] methyl ester. S-Adenosyl-L-methionine + Malonyl-[acyl-carrier protein] <=> S-Adenosyl-L-homocysteine + Malonyl-[acp] methyl ester (R09543, EC 2.1.1.197). Catalysed by malonyl-CoA O-methyltransferase: bioC (THO17_14910).
(2) Malonyl-[acp] methyl ester => 3-Ketoglutaryl-[acp] methyl ester. Malonyl-[acp] methyl ester + Malonyl-[acyl-carrier protein] <=> 3-Ketoglutaryl-[acp] methyl ester + CO2 + Acyl-carrier protein (R10115, EC 2.3.1.179, 2.3.1.41). Catalysed by 3-oxoacyl-[acyl-carrier-protein] synthase I: fabB (THO17_24960); 3-oxoacyl-[acyl-carrier-protein] synthase II: fabF_1 (THO17_03220), fabF_2 (THO17_22700).
(3) 3-Ketoglutaryl-[acp] methyl ester => 3-Hydroxyglutaryl-[acp] methyl ester. 3-Ketoglutaryl-[acp] methyl ester + NADPH + H+ <=> 3-Hydroxyglutaryl-[acp] methyl ester + NADP+ (R10116, EC 1.1.1.100). Catalysed by 3-oxoacyl-[acyl-carrier protein] reductase: fabG_1 (THO17_03200), THO17_20100, fabG_2 (THO17_26150).
(4) 3-Hydroxyglutaryl-[acp] methyl ester => Enoylglutaryl-[acp] methyl ester. 3-Hydroxyglutaryl-[acp] methyl ester <=> Enoylglutaryl-[acp] methyl ester + H2O (R10117, EC 4.2.1.59). Catalysed by 3-hydroxyacyl-[acyl-carrier-protein] dehydratase: fabZ (THO17_32050).
(5) Enoylglutaryl-[acp] methyl ester => Glutaryl-[acp] methyl ester. Reaction R10118.
(6) Glutaryl-[acp] methyl ester => 3-Ketopimeloyl-[acp] methyl ester. Glutaryl-[acp] methyl ester + Malonyl-[acyl-carrier protein] <=> 3-Ketopimeloyl-[acp] methyl ester + CO2 + Acyl-carrier protein (R10119, EC 2.3.1.179, 2.3.1.41). Catalysed by 3-oxoacyl-[acyl-carrier-protein] synthase I: fabB; 3-oxoacyl-[acyl-carrier-protein] synthase II: fabF_1, fabF_2.
(7) 3-Ketopimeloyl-[acp] methyl ester => 3-Hydroxypimeloyl-[acp] methyl ester. 3-Ketopimeloyl-[acp] methyl ester + NADPH + H+ <=> 3-Hydroxypimeloyl-[acp] methyl ester + NADP+ (R10120, EC 1.1.1.100). Catalysed by 3-oxoacyl-[acyl-carrier protein] reductase: fabG_1, THO17_20100, fabG_2.
(8) 3-Hydroxypimeloyl-[acp] methyl ester => Enoylpimeloyl-[acp] methyl ester. 3-Hydroxypimeloyl-[acp] methyl ester <=> Enoylpimeloyl-[acp] methyl ester + H2O (R10121, EC 4.2.1.59). Catalysed by 3-hydroxyacyl-[acyl-carrier-protein] dehydratase: fabZ.
(9) Enoylpimeloyl-[acp] methyl ester => Pimeloyl-[acyl-carrier protein] methyl ester. Reaction R10122.
(10) Pimeloyl-[acyl-carrier protein] methyl ester => Pimeloyl-[acyl-carrier protein]. Reaction R09725.

Further reactions:
8-Amino-7-(carboxyamino)nonanoate => Dethiobiotin. 8-Amino-7-(carboxyamino)nonanoate + ATP <=> Dethiobiotin + ADP + Orthophosphate (R12934, EC 6.3.3.3). Catalysed by dethiobiotin synthetase: bioD.
Biotin => Biotinyl-5'-AMP. ATP + Biotin <=> Diphosphate + Biotinyl-5'-AMP (R01074, EC 6.3.4.15). Catalysed by BirA family transcriptional regulator, biotin operon repressor / biotin---[acetyl-CoA-carboxylase] ligase: birA (THO17_24330).
Biotinyl-5'-AMP => Holo-[carboxylase]. Biotinyl-5'-AMP + Apo-[carboxylase] <=> AMP + Holo-[carboxylase] (R05145, EC 6.3.4.15). Catalysed by BirA family transcriptional regulator, biotin operon repressor / biotin---[acetyl-CoA-carboxylase] ligase: birA.

Modules complete in this genome:
Biotin biosynthesis, pimeloyl-ACP/CoA => biotin (M00123)
